De Novo Triacylglycerol Biosynthesis TG(10:0/i-18:0/i-13:0) (SMP0158957, PW160626)

Organism: Bos taurus
Category: Metabolite Pathway / Metabolic
Propagated by homology from SMP0032254

Summary
A triglyceride (TG, triacylglycerol, TAG, or triacylglyceride) is an ester derived from glycerol and three fatty acids. Triglycerides are the main constituents of body fat in humans and other animals, as well as vegetable fat. They are also present in the blood to enable the bidirectional transference of adipose fat and blood glucose from the liver, and are a major component of human skin oils. (Wikipedia) De novo biosynthesis of triglycerides is also known as the phosphatidic acid pathway, and it is mainly associated with the liver and adipose tissue. All membrane-localized enzymes are coloured dark green in the image. First, dihydroxyacetone phosphate (or glycerone phosphate) from glycolysis is used by the cytosolic enzyme glycerol-3-phosphate dehydrogenase [NAD(+)] to synthesize sn-glycerol 3-phosphate. Second, the mitochondrial outer membrane enzyme glycerol-3-phosphate acyltransferase esterifies an acyl-group to the sn-1 position of sn-glycerol 3-phosphate to form 1-acyl-sn-glycerol 3-phosphate (lysophosphatidic acid or LPA). The next three steps are localized to the endoplasmic reticulum membrane. The enzyme 1-acyl-sn-glycerol-3-phosphate acyltransferase converts LPA into phosphatidic acid (1,2-diacyl-sn-glycerol 3-phosphate) by esterifying an acyl-group to the sn-2 position of the glycerol backbone. Next, magnesium-dependent phosphatidate phosphatase catalyzes the conversion of phosphatidic acid into diacylglycerol. Last, the enzyme diacylglycerol O-acyltransferase synthesizes triacylglycerol from diacylglycerol and a fatty acyl-CoA.

Reactions among these elements
1. Dihydroxyacetone phosphate + NADH => Glycerol 3-phosphate + NAD; catalyst: Glycerol-3-phosphate dehydrogenase [NAD(+)], cytoplasmic (GPD1)
2. Decanoyl-CoA + Glycerol 3-phosphate => Coenzyme A + LysoPA(10:0/0:0); catalyst: Glycerol-3-phosphate acyltransferase (GNPAT), glycerol-3-phosphate acyltransferase
3. LysoPA(10:0/0:0) + Isooctadecanoyl-CoA => Coenzyme A + PA(10:0/i-18:0); catalyst: 1-Acyl-sn-glycerol-3-phosphate acyltransferase (AGPAT1)
4. PA(10:0/i-18:0) + Water => DG(10:0/i-18:0/0:0) + Phosphate; catalyst: Phosphatidate phosphatase
5. DG(10:0/i-18:0/0:0) + Isotridecanoyl-CoA => TG(10:0/i-18:0/i-13:0) + Coenzyme A; catalyst: Diacylglycerol O-acyltransferase

Proteins
Glycerol-3-phosphate dehydrogenase [NAD(+)], cytoplasmic (GPD1, Q5EA88)

Metabolites
Coenzyme A; Decanoyl-CoA; DG(10:0/i-18:0/0:0); Dihydroxyacetone phosphate; Glycerol 3-phosphate; Hydrogen Ion; Isooctadecanoyl-CoA; Isotridecanoyl-CoA; LysoPA(10:0/0:0); NAD; NADH; PA(10:0/i-18:0); Phosphate; TG(10:0/i-18:0/i-13:0); Water

References
PMID 16305752, PMID 16276094, PMID 11860120, PMID 19393038, PMID 11827942, PMID 12077321